Xylene degradation in Klebsiella oxytoca
Subsystem of 571.376 (emmamglass/ProbioticsAndWomensHealth), a genome-scale metabolic model of Klebsiella oxytoca. It holds 14 reactions and 8 genes.
The model file names no subsystems; reactions are grouped by the subsystem or pathway that their identifiers have in BiGG, VMH, KEGG or MetaCyc, so a group may be only a fragment of its pathway.
The model names genes by KEGG entries, such as koe:A225_2826. These are probably homologs, not this organism's own genes.

1. rxn03934, EC 1.2.1.28, 1.2.1.7
   o-Tolualdehyde + H2O + NADP <=> o-Toluate + NADPH + 2 H+  (cytosol)
   Genes: koe:A225_2826

2. rxn03728, EC 1.14.12.-
   o-Toluate + NADH + O2 + H+ => 1,2-Dihydroxy-6-methylcyclohexa-3,5-dienecarboxylate + NAD  (cytosol)
   Genes: koc:AB185_22225 or koc:AB185_22220 or koc:AB185_22230

3. 1,2-Dihydroxy-6-Methylcyclohexa-3,5-Dienecarboxylate:Nad+ Oxidoreductase (Decarboxylating), EC 1.3.1.68
   1,2-Dihydroxy-6-methylcyclohexa-3,5-dienecarboxylate + NAD => NADH + CO2 + 3-Methylcatechol  (cytosol)
   Genes: koc:AB185_22235

4. rxn03935, EC 1.2.1.28, 1.2.1.7
   m-Tolualdehyde + H2O + NADP <=> m-toluate + NADPH + 2 H+  (cytosol)
   Genes: koe:A225_2826

5. benzoate 1,2-dioxygenase, EC 1.14.12.-
   NADH + O2 + H+ + m-toluate => 1,2-Dihydroxy-3-methylcyclohexa-3,5-dienecarboxylate + NAD  (cytosol)
   Genes: koc:AB185_22225 or koc:AB185_22220 or koc:AB185_22230

6. 1,6-Dihydroxy-5-Methylcyclohexa-2,4-Dienecarboxylate:Nad+ Oxidoreductase (Decarboxylating), EC 1.3.1.-
   1,2-Dihydroxy-3-methylcyclohexa-3,5-dienecarboxylate + NAD => NADH + CO2 + 3-Methylcatechol  (cytosol)
   Genes: koc:AB185_22235

7. p-Methylbenzaldehyde:NADP+ oxidoreductase, EC 1.2.1.28, 1.2.1.7
   p-Tolualdehyde + H2O + NADP <=> Toluate + NADPH + 2 H+  (cytosol)
   Genes: koe:A225_2826

8. rxn03603, EC 1.14.12.-
   NADPH + O2 + H+ + Toluate => 4-Methylcyclohexa-3,5-diene-1,2-cis-diol-1-carboxylic acid + NADP  (cytosol)
   Genes: koc:AB185_22225 or koc:AB185_22220 or koc:AB185_22230

9. Cis-1,2-Dihydroxy-4-Methylcyclohexa-3,5-Diene-1-Carboxylate:Nad+ Oxidoreductase (Decarboxylating), EC 1.3.1.67
   NAD + 4-Methylcyclohexa-3,5-diene-1,2-cis-diol-1-carboxylic acid => 4-Methylcatechol + NADH + CO2  (cytosol)
   Genes: koc:AB185_22235

10. Cis-1,2-Dihydroxy-4-Methylcyclohexa-3,5-Diene-1-Carboxylate:Nadp+ Oxidoreductase (Decarboxylating), EC 1.3.1.67
   NADP + 4-Methylcyclohexa-3,5-diene-1,2-cis-diol-1-carboxylic acid => NADPH + CO2 + 4-Methylcatechol  (cytosol)
   Genes: koc:AB185_22235

11. benzoate 1,2-dioxygenase, EC 1.14.12.-
   NADH + O2 + H+ + Toluate => 4-Methylcyclohexa-3,5-diene-1,2-cis-diol-1-carboxylic acid + NAD  (cytosol)
   Genes: koc:AB185_22225 or koc:AB185_22220 or koc:AB185_22230

12. rxn03562, EC 1.13.11.-
   2,3-Dihydroxy-p-cumate + O2 => 2-Hydroxy-3-carboxy-6-oxo-7-methylocta-2,4-dienoate + H+  (cytosol)
   Genes: rdi:CMV14_03920

13. Propanal:Nad+ Oxidoreductase (Coa-Acylating), EC 1.2.1.-, 1.2.1.87
   NAD + CoA + Propanal <=> NADH + H+ + Propionyl-CoA  (cytosol)
   Genes: kll:BJF97_23780

14. 2-Hydroxy-5-Methyl-Cis,Cis-Muconate 2-Oxo-5-Methyl-Cis-Muconate Isomerase, EC 5.3.2.-
   2-Hydroxy-5-methyl-cis,cis-muconate <=> 2-Oxo-5-methyl-cis-muconate  (cytosol)
   Genes: kox:KOX_19920